v1 (niazchebuet/mazie_CH): Reactions with no subsystem (part 60 of 94)
Organism: Zea mays
2256 reactions and 3193 genes.

reaction | equation | compartment | EC | gene rule | PMID
MR00798[d] | Malonyl-[Acyl-Carrier Protein] + Cis-Delta7-Cerotoyl-Acps ⇌ CO2 + Holo-Acp-Synthases + Cis-Delta9-3-Oxo-Montanoyl-Acps |  Mesophyll cytosol | - | LOC100280787 or LOC100279707 or LOC100280787 or LOC103638222 or LOC100280787 or LOC542018 or LOC100280787 or GRMZM2G111677 or LOC100280787 or LOC100286138 or LOC100280787 or LOC100286138 or LOC100280787 or LOC100383498 or LOC100280787 or LOC100285592 or LOC100280787 or AC233893.1_FGP003 or LOC100280787 or LOC103640425 or LOC100280787 or LOC100501899 or LOC100280787 or LOC100191621 or LOC100280787 or LOC100283134 or LOC100280787 or LOC100280304 or LOC100280787 or LOC100279917 or LOC100280787 or LOC100382314 or LOC100280787 or LOC100382638 or LOC100280787 or LOC103630762 or LOC100280787 or LOC100192519 or LOC100280787 or LOC100274137 or LOC100280787 or LOC100285225 or LOC100280787 or LOC100501504 or LOC100280787 or LOC100191738 or LOC100280787 or LOC100272813 or LOC100280787 or LOC100283095 or LOC100280787 or LOC100280714 or LOC100280787 or LOC100193451 or LOC100280787 or LOC100283031 or LOC100280787 or LOC100191595 or LOC100280787 or LOC103633519 or LOC100280787 or LOC100281769 or LOC100280787 or LOC100286157 or LOC100280787 or LOC100284244 or LOC100280787 or LOC100281789 or LOC100279707 or LOC103638222 or LOC100279707 or LOC542018 or LOC100279707 or GRMZM2G111677 or LOC100279707 or LOC100286138 or LOC100279707 or LOC100286138 or LOC100279707 or LOC100383498 or LOC100279707 or LOC100285592 or LOC100279707 or AC233893.1_FGP003 or LOC100279707 or LOC103640425 or LOC100279707 or LOC100501899 or LOC100279707 or LOC100191621 or LOC100279707 or LOC100283134 or LOC100279707 or LOC100280304 or LOC100279707 or LOC100279917 or LOC100279707 or LOC100382314 or LOC100279707 or LOC100382638 or LOC100279707 or LOC103630762 or LOC100279707 or LOC100192519 or LOC100279707 or LOC100274137 or LOC100279707 or LOC100285225 or LOC100279707 or LOC100501504 or LOC100279707 or LOC100191738 or LOC100279707 or LOC100272813 or LOC100279707 or LOC100283095 or LOC100279707 or LOC100280714 or LOC100279707 or LOC100193451 or LOC100279707 or LOC100283031 or LOC100279707 or LOC100191595 or LOC100279707 or LOC103633519 or LOC100279707 or LOC100281769 or LOC100279707 or LOC100286157 or LOC100279707 or LOC100284244 or LOC100279707 or LOC100281789 or LOC103638222 or LOC542018 or LOC103638222 or GRMZM2G111677 or LOC103638222 or LOC100286138 or LOC103638222 or LOC100286138 or LOC103638222 or LOC100383498 or LOC103638222 or LOC100285592 or LOC103638222 or AC233893.1_FGP003 or LOC103638222 or LOC103640425 or LOC103638222 or LOC100501899 or LOC103638222 or LOC100191621 or LOC103638222 or LOC100283134 or LOC103638222 or LOC100280304 or LOC103638222 or LOC100279917 or LOC103638222 or LOC100382314 or LOC103638222 or LOC100382638 or LOC103638222 or LOC103630762 or LOC103638222 or LOC100192519 or LOC103638222 or LOC100274137 or LOC103638222 or LOC100285225 or LOC103638222 or LOC100501504 or LOC103638222 or LOC100191738 or LOC103638222 or LOC100272813 or LOC103638222 or LOC100283095 or LOC103638222 or LOC100280714 or LOC103638222 or LOC100193451 or LOC103638222 or LOC100283031 or LOC103638222 or LOC100191595 or LOC103638222 or LOC103633519 or LOC103638222 or LOC100281769 or LOC103638222 or LOC100286157 or LOC103638222 or LOC100284244 or LOC103638222 or LOC100281789 or LOC542018 or GRMZM2G111677 or LOC542018 or LOC100286138 or LOC542018 or LOC100286138 or LOC542018 or LOC100383498 or LOC542018 or LOC100285592 or LOC542018 or AC233893.1_FGP003 or LOC542018 or LOC103640425 or LOC542018 or LOC100501899 or LOC542018 or LOC100191621 or LOC542018 or LOC100283134 or LOC542018 or LOC100280304 or LOC542018 or LOC100279917 or LOC542018 or LOC100382314 or LOC542018 or LOC100382638 or LOC542018 or LOC103630762 or LOC542018 or LOC100192519 or LOC542018 or LOC100274137 or LOC542018 or LOC100285225 or LOC542018 or LOC100501504 or LOC542018 or LOC100191738 or LOC542018 or LOC100272813 or LOC542018 or LOC100283095 or LOC542018 or LOC100280714 or LOC542018 or LOC100193451 or LOC542018 or LOC100283031 or LOC542018 or LOC100191595 or LOC542018 or LOC103633519 or LOC542018 or LOC100281769 or LOC542018 or LOC100286157 or LOC542018 or LOC100284244 or LOC542018 or LOC100281789 or GRMZM2G111677 or LOC100286138 or GRMZM2G111677 or LOC100286138 or GRMZM2G111677 or LOC100383498 or GRMZM2G111677 or LOC100285592 or GRMZM2G111677 or AC233893.1_FGP003 or GRMZM2G111677 or LOC103640425 or GRMZM2G111677 or LOC100501899 or GRMZM2G111677 or LOC100191621 or GRMZM2G111677 or LOC100283134 or GRMZM2G111677 or LOC100280304 or GRMZM2G111677 or LOC100279917 or GRMZM2G111677 or LOC100382314 or GRMZM2G111677 or LOC100382638 or GRMZM2G111677 or LOC103630762 or GRMZM2G111677 or LOC100192519 or GRMZM2G111677 or LOC100274137 or GRMZM2G111677 or LOC100285225 or GRMZM2G111677 or LOC100501504 or GRMZM2G111677 or LOC100191738 or GRMZM2G111677 or LOC100272813 or GRMZM2G111677 or LOC100283095 or GRMZM2G111677 or LOC100280714 or GRMZM2G111677 or LOC100193451 or GRMZM2G111677 or LOC100283031 or GRMZM2G111677 or LOC100191595 or GRMZM2G111677 or LOC103633519 or GRMZM2G111677 or LOC100281769 or GRMZM2G111677 or LOC100286157 or GRMZM2G111677 or LOC100284244 or GRMZM2G111677 or LOC100281789 or LOC100286138 or LOC100286138 or LOC100286138 or LOC100383498 or LOC100286138 or LOC100285592 or LOC100286138 or AC233893.1_FGP003 or LOC100286138 or LOC103640425 or LOC100286138 or LOC100501899 or LOC100286138 or LOC100191621 or LOC100286138 or LOC100283134 or LOC100286138 or LOC100280304 or LOC100286138 or LOC100279917 or LOC100286138 or LOC100382314 or LOC100286138 or LOC100382638 or LOC100286138 or LOC103630762 or LOC100286138 or LOC100192519 or LOC100286138 or LOC100274137 or LOC100286138 or LOC100285225 or LOC100286138 or LOC100501504 or LOC100286138 or LOC100191738 or LOC100286138 or LOC100272813 or LOC100286138 or LOC100283095 or LOC100286138 or LOC100280714 or LOC100286138 or LOC100193451 or LOC100286138 or LOC100283031 or LOC100286138 or LOC100191595 or LOC100286138 or LOC103633519 or LOC100286138 or LOC100281769 or LOC100286138 or LOC100286157 or LOC100286138 or LOC100284244 or LOC100286138 or LOC100281789 or LOC100286138 or LOC100383498 or LOC100286138 or LOC100285592 or LOC100286138 or AC233893.1_FGP003 or LOC100286138 or LOC103640425 or LOC100286138 or LOC100501899 or LOC100286138 or LOC100191621 or LOC100286138 or LOC100283134 or LOC100286138 or LOC100280304 or LOC100286138 or LOC100279917 or LOC100286138 or LOC100382314 or LOC100286138 or LOC100382638 or LOC100286138 or LOC103630762 or LOC100286138 or LOC100192519 or LOC100286138 or LOC100274137 or LOC100286138 or LOC100285225 or LOC100286138 or LOC100501504 or LOC100286138 or LOC100191738 or LOC100286138 or LOC100272813 or LOC100286138 or LOC100283095 or LOC100286138 or LOC100280714 or LOC100286138 or LOC100193451 or LOC100286138 or LOC100283031 or LOC100286138 or LOC100191595 or LOC100286138 or LOC103633519 or LOC100286138 or LOC100281769 or LOC100286138 or LOC100286157 or LOC100286138 or LOC100284244 or LOC100286138 or LOC100281789 or LOC100383498 or LOC100285592 or LOC100383498 or AC233893.1_FGP003 or LOC100383498 or LOC103640425 or LOC100383498 or LOC100501899 or LOC100383498 or LOC100191621 or LOC100383498 or LOC100283134 or LOC100383498 or LOC100280304 or LOC100383498 or LOC100279917 or LOC100383498 or LOC100382314 or LOC100383498 or LOC100382638 or LOC100383498 or LOC103630762 or LOC100383498 or LOC100192519 or LOC100383498 or LOC100274137 or LOC100383498 or LOC100285225 or LOC100383498 or LOC100501504 or LOC100383498 or LOC100191738 or LOC100383498 or LOC100272813 or LOC100383498 or LOC100283095 or LOC100383498 or LOC100280714 or LOC100383498 or LOC100193451 or LOC100383498 or LOC100283031 or LOC100383498 or LOC100191595 or LOC100383498 or LOC103633519 or LOC100383498 or LOC100281769 or LOC100383498 or LOC100286157 or LOC100383498 or LOC100284244 or LOC100383498 or LOC100281789 or LOC100285592 or AC233893.1_FGP003 or LOC100285592 or LOC103640425 or LOC100285592 or LOC100501899 or LOC100285592 or LOC100191621 or LOC100285592 or LOC100283134 or LOC100285592 or LOC100280304 or LOC100285592 or LOC100279917 or LOC100285592 or LOC100382314 or LOC100285592 or LOC100382638 or LOC100285592 or LOC103630762 or LOC100285592 or LOC100192519 or LOC100285592 or LOC100274137 or LOC100285592 or LOC100285225 or LOC100285592 or LOC100501504 or LOC100285592 or LOC100191738 or LOC100285592 or LOC100272813 or LOC100285592 or LOC100283095 or LOC100285592 or LOC100280714 or LOC100285592 or LOC100193451 or LOC100285592 or LOC100283031 or LOC100285592 or LOC100191595 or LOC100285592 or LOC103633519 or LOC100285592 or LOC100281769 or LOC100285592 or LOC100286157 or LOC100285592 or LOC100284244 or LOC100285592 or LOC100281789 or AC233893.1_FGP003 or LOC103640425 or AC233893.1_FGP003 or LOC100501899 or AC233893.1_FGP003 or LOC100191621 or AC233893.1_FGP003 or LOC100283134 or AC233893.1_FGP003 or LOC100280304 or AC233893.1_FGP003 or LOC100279917 or AC233893.1_FGP003 or LOC100382314 or AC233893.1_FGP003 or LOC100382638 or AC233893.1_FGP003 or LOC103630762 or AC233893.1_FGP003 or LOC100192519 or AC233893.1_FGP003 or LOC100274137 or AC233893.1_FGP003 or LOC100285225 or AC233893.1_FGP003 or LOC100501504 or AC233893.1_FGP003 or LOC100191738 or AC233893.1_FGP003 or LOC100272813 or AC233893.1_FGP003 or LOC100283095 or AC233893.1_FGP003 or LOC100280714 or AC233893.1_FGP003 or LOC100193451 or AC233893.1_FGP003 or LOC100283031 or AC233893.1_FGP003 or LOC100191595 or AC233893.1_FGP003 or LOC103633519 or AC233893.1_FGP003 or LOC100281769 or AC233893.1_FGP003 or LOC100286157 or AC233893.1_FGP003 or LOC100284244 or AC233893.1_FGP003 or LOC100281789 or LOC103640425 or LOC100501899 or LOC103640425 or LOC100191621 or LOC103640425 or LOC100283134 or LOC103640425 or LOC100280304 or LOC103640425 or LOC100279917 or LOC103640425 or LOC100382314 or LOC103640425 or LOC100382638 or LOC103640425 or LOC103630762 or LOC103640425 or LOC100192519 or LOC103640425 or LOC100274137 or LOC103640425 or LOC100285225 or LOC103640425 or LOC100501504 or LOC103640425 or LOC100191738 or LOC103640425 or LOC100272813 or LOC103640425 or LOC100283095 or LOC103640425 or LOC100280714 or LOC103640425 or LOC100193451 or LOC103640425 or LOC100283031 or LOC103640425 or LOC100191595 or LOC103640425 or LOC103633519 or LOC103640425 or LOC100281769 or LOC103640425 or LOC100286157 or LOC103640425 or LOC100284244 or LOC103640425 or LOC100281789 or LOC100501899 or LOC100191621 or LOC100501899 or LOC100283134 or LOC100501899 or LOC100280304 or LOC100501899 or LOC100279917 or LOC100501899 or LOC100382314 or LOC100501899 or LOC100382638 or LOC100501899 or LOC103630762 or LOC100501899 or LOC100192519 or LOC100501899 or LOC100274137 or LOC100501899 or LOC100285225 or LOC100501899 or LOC100501504 or LOC100501899 or LOC100191738 or LOC100501899 or LOC100272813 or LOC100501899 or LOC100283095 or LOC100501899 or LOC100280714 or LOC100501899 or LOC100193451 or LOC100501899 or LOC100283031 or LOC100501899 or LOC100191595 or LOC100501899 or LOC103633519 or LOC100501899 or LOC100281769 or LOC100501899 or LOC100286157 or LOC100501899 or LOC100284244 or LOC100501899 or LOC100281789 or LOC100191621 or LOC100283134 or LOC100191621 or LOC100280304 or LOC100191621 or LOC100279917 or LOC100191621 or LOC100382314 or LOC100191621 or LOC100382638 or LOC100191621 or LOC103630762 or LOC100191621 or LOC100192519 or LOC100191621 or LOC100274137 or LOC100191621 or LOC100285225 or LOC100191621 or LOC100501504 or LOC100191621 or LOC100191738 or LOC100191621 or LOC100272813 or LOC100191621 or LOC100283095 or LOC100191621 or LOC100280714 or LOC100191621 or LOC100193451 or LOC100191621 or LOC100283031 or LOC100191621 or LOC100191595 or LOC100191621 or LOC103633519 or LOC100191621 or LOC100281769 or LOC100191621 or LOC100286157 or LOC100191621 or LOC100284244 or LOC100191621 or LOC100281789 or LOC100283134 or LOC100280304 or LOC100283134 or LOC100279917 or LOC100283134 or LOC100382314 or LOC100283134 or LOC100382638 or LOC100283134 or LOC103630762 or LOC100283134 or LOC100192519 or LOC100283134 or LOC100274137 or LOC100283134 or LOC100285225 or LOC100283134 or LOC100501504 or LOC100283134 or LOC100191738 or LOC100283134 or LOC100272813 or LOC100283134 or LOC100283095 or LOC100283134 or LOC100280714 or LOC100283134 or LOC100193451 or LOC100283134 or LOC100283031 or LOC100283134 or LOC100191595 or LOC100283134 or LOC103633519 or LOC100283134 or LOC100281769 or LOC100283134 or LOC100286157 or LOC100283134 or LOC100284244 or LOC100283134 or LOC100281789 or LOC100280304 or LOC100279917 or LOC100280304 or LOC100382314 or LOC100280304 or LOC100382638 or LOC100280304 or LOC103630762 or LOC100280304 or LOC100192519 or LOC100280304 or LOC100274137 or LOC100280304 or LOC100285225 or LOC100280304 or LOC100501504 or LOC100280304 or LOC100191738 or LOC100280304 or LOC100272813 or LOC100280304 or LOC100283095 or LOC100280304 or LOC100280714 or LOC100280304 or LOC100193451 or LOC100280304 or LOC100283031 or LOC100280304 or LOC100191595 or LOC100280304 or LOC103633519 or LOC100280304 or LOC100281769 or LOC100280304 or LOC100286157 or LOC100280304 or LOC100284244 or LOC100280304 or LOC100281789 or LOC100279917 or LOC100382314 or LOC100279917 or LOC100382638 or LOC100279917 or LOC103630762 or LOC100279917 or LOC100192519 or LOC100279917 or LOC100274137 or LOC100279917 or LOC100285225 or LOC100279917 or LOC100501504 or LOC100279917 or LOC100191738 or LOC100279917 or LOC100272813 or LOC100279917 or LOC100283095 or LOC100279917 or LOC100280714 or LOC100279917 or LOC100193451 or LOC100279917 or LOC100283031 or LOC100279917 or LOC100191595 or LOC100279917 or LOC103633519 or LOC100279917 or LOC100281769 or LOC100279917 or LOC100286157 or LOC100279917 or LOC100284244 or LOC100279917 or LOC100281789 or LOC100382314 or LOC100382638 or LOC100382314 or LOC103630762 or LOC100382314 or LOC100192519 or LOC100382314 or LOC100274137 or LOC100382314 or LOC100285225 or LOC100382314 or LOC100501504 or LOC100382314 or LOC100191738 or LOC100382314 or LOC100272813 or LOC100382314 or LOC100283095 or LOC100382314 or LOC100280714 or LOC100382314 or LOC100193451 or LOC100382314 or LOC100283031 or LOC100382314 or LOC100191595 or LOC100382314 or LOC103633519 or LOC100382314 or LOC100281769 or LOC100382314 or LOC100286157 or LOC100382314 or LOC100284244 or LOC100382314 or LOC100281789 or LOC100382638 or LOC103630762 or LOC100382638 or LOC100192519 or LOC100382638 or LOC100274137 or LOC100382638 or LOC100285225 or LOC100382638 or LOC100501504 or LOC100382638 or LOC100191738 or LOC100382638 or LOC100272813 or LOC100382638 or LOC100283095 or LOC100382638 or LOC100280714 or LOC100382638 or LOC100193451 or LOC100382638 or LOC100283031 or LOC100382638 or LOC100191595 or LOC100382638 or LOC103633519 or LOC100382638 or LOC100281769 or LOC100382638 or LOC100286157 or LOC100382638 or LOC100284244 or LOC100382638 or LOC100281789 or LOC103630762 or LOC100192519 or LOC103630762 or LOC100274137 or LOC103630762 or LOC100285225 or LOC103630762 or LOC100501504 or LOC103630762 or LOC100191738 or LOC103630762 or LOC100272813 or LOC103630762 or LOC100283095 or LOC103630762 or LOC100280714 or LOC103630762 or LOC100193451 or LOC103630762 or LOC100283031 or LOC103630762 or LOC100191595 or LOC103630762 or LOC103633519 or LOC103630762 or LOC100281769 or LOC103630762 or LOC100286157 or LOC103630762 or LOC100284244 or LOC103630762 or LOC100281789 or LOC100192519 or LOC100274137 or LOC100192519 or LOC100285225 or LOC100192519 or LOC100501504 or LOC100192519 or LOC100191738 or LOC100192519 or LOC100272813 or LOC100192519 or LOC100283095 or LOC100192519 or LOC100280714 or LOC100192519 or LOC100193451 or LOC100192519 or LOC100283031 or LOC100192519 or LOC100191595 or LOC100192519 or LOC103633519 or LOC100192519 or LOC100281769 or LOC100192519 or LOC100286157 or LOC100192519 or LOC100284244 or LOC100192519 or LOC100281789 or LOC100274137 or LOC100285225 or LOC100274137 or LOC100501504 or LOC100274137 or LOC100191738 or LOC100274137 or LOC100272813 or LOC100274137 or LOC100283095 or LOC100274137 or LOC100280714 or LOC100274137 or LOC100193451 or LOC100274137 or LOC100283031 or LOC100274137 or LOC100191595 or LOC100274137 or LOC103633519 or LOC100274137 or LOC100281769 or LOC100274137 or LOC100286157 or LOC100274137 or LOC100284244 or LOC100274137 or LOC100281789 or LOC100285225 or LOC100501504 or LOC100285225 or LOC100191738 or LOC100285225 or LOC100272813 or LOC100285225 or LOC100283095 or LOC100285225 or LOC100280714 or LOC100285225 or LOC100193451 or LOC100285225 or LOC100283031 or LOC100285225 or LOC100191595 or LOC100285225 or LOC103633519 or LOC100285225 or LOC100281769 or LOC100285225 or LOC100286157 or LOC100285225 or LOC100284244 or LOC100285225 or LOC100281789 or LOC100501504 or LOC100191738 or LOC100501504 or LOC100272813 or LOC100501504 or LOC100283095 or LOC100501504 or LOC100280714 or LOC100501504 or LOC100193451 or LOC100501504 or LOC100283031 or LOC100501504 or LOC100191595 or LOC100501504 or LOC103633519 or LOC100501504 or LOC100281769 or LOC100501504 or LOC100286157 or LOC100501504 or LOC100284244 or LOC100501504 or LOC100281789 or LOC100191738 or LOC100272813 or LOC100191738 or LOC100283095 or LOC100191738 or LOC100280714 or LOC100191738 or LOC100193451 or LOC100191738 or LOC100283031 or LOC100191738 or LOC100191595 or LOC100191738 or LOC103633519 or LOC100191738 or LOC100281769 or LOC100191738 or LOC100286157 or LOC100191738 or LOC100284244 or LOC100191738 or LOC100281789 or LOC100272813 or LOC100283095 or LOC100272813 or LOC100280714 or LOC100272813 or LOC100193451 or LOC100272813 or LOC100283031 or LOC100272813 or LOC100191595 or LOC100272813 or LOC103633519 or LOC100272813 or LOC100281769 or LOC100272813 or LOC100286157 or LOC100272813 or LOC100284244 or LOC100272813 or LOC100281789 or LOC100283095 or LOC100280714 or LOC100283095 or LOC100193451 or LOC100283095 or LOC100283031 or LOC100283095 or LOC100191595 or LOC100283095 or LOC103633519 or LOC100283095 or LOC100281769 or LOC100283095 or LOC100286157 or LOC100283095 or LOC100284244 or LOC100283095 or LOC100281789 or LOC100280714 or LOC100193451 or LOC100280714 or LOC100283031 or LOC100280714 or LOC100191595 or LOC100280714 or LOC103633519 or LOC100280714 or LOC100281769 or LOC100280714 or LOC100286157 or LOC100280714 or LOC100284244 or LOC100280714 or LOC100281789 or LOC100193451 or LOC100283031 or LOC100193451 or LOC100191595 or LOC100193451 or LOC103633519 or LOC100193451 or LOC100281769 or LOC100193451 or LOC100286157 or LOC100193451 or LOC100284244 or LOC100193451 or LOC100281789 or LOC100283031 or LOC100191595 or LOC100283031 or LOC103633519 or LOC100283031 or LOC100281769 or LOC100283031 or LOC100286157 or LOC100283031 or LOC100284244 or LOC100283031 or LOC100281789 or LOC100191595 or LOC103633519 or LOC100191595 or LOC100281769 or LOC100191595 or LOC100286157 or LOC100191595 or LOC100284244 or LOC100191595 or LOC100281789 or LOC103633519 or LOC100281769 or LOC103633519 or LOC100286157 or LOC103633519 or LOC100284244 or LOC103633519 or LOC100281789 or LOC100281769 or LOC100286157 or LOC100281769 or LOC100284244 or LOC100281769 or LOC100281789 or LOC100286157 or LOC100284244 or LOC100286157 or LOC100281789 or LOC100284244 or LOC100281789 | -
MR00800[d] | NADPH + Cis-Delta9-3-Oxo-Montanoyl-Acps ⇌ NADP + Cis-Delta9-3-Hydroxymontanoyl-Acps |  Mesophyll cytosol | - | LOC100273168 or LOC100272980 or LOC100273168 or LOC100272980 or LOC100273168 or LOC100274506 or LOC100273168 or LOC103646607 or LOC100272980 or LOC100272980 or LOC100272980 or LOC100274506 or LOC100272980 or LOC103646607 or LOC100272980 or LOC100274506 or LOC100272980 or LOC103646607 or LOC100274506 or LOC103646607 | -